One subsystem of Model Exported from COBRA Toolbox (emilpaulitz/PCM), a genome-scale metabolic model of an organism or community that the file does not name: 4 reactions and 35 genes.

1. alpha-D-Glucose 6-phosphate ketol-isomerase, EC 5.3.1.9
   alpha-D-Glucose 6-phosphate <-> D-Fructose 6-phosphate  (chloroplast)
   Genes: LOC122000855 or LOC122005146 or LOC122019580 or lcl_NC_055986.1_prot_XP_042468059.1_937 or lcl_NC_055987.1_prot_XP_042432972.1_904 or lcl_NC_055998.1_prot_XP_042411261.1_462 or lcl_NC_055998.1_prot_XP_042411262.1_463 or lcl_NC_055998.1_prot_XP_042411263.1_464 or lcl_NC_055998.1_prot_XP_042411264.1_465 or lcl_NC_055999.1_prot_XP_042416006.1_532 or lcl_NC_055999.1_prot_XP_042416007.1_533 or lcl_NC_055999.1_prot_XP_042416008.1_534 or lcl_NC_055999.1_prot_XP_042416009.1_535 or lcl_NC_055999.1_prot_XP_042416010.1_536

2. Phosphoglucomutase, EC 5.4.2.2
   beta-D-glucose 6-phosphate <-> Glucose 1-phosphate  (chloroplast)
   Genes: LOC122007892 or LOC122007905 or lcl_NC_055998.1_prot_XP_042413317.1_2969 or lcl_NC_055999.1_prot_XP_042418003.1_3064 or lcl_NC_056000.1_prot_XP_042419361.1_1701 or lcl_NC_056000.1_prot_XP_042419378.1_1705 or lcl_NC_056001.1_prot_XP_042426646.1_1618
   KEGG R08639

3. alpha-D-glucose 1,6-phosphomutase, EC 5.4.2.2
   2 H+, proton + Glucose 1-phosphate <-> D-Glucose 6-phosphate  (chloroplast)
   Genes: LOC122007892 or LOC122007905 or lcl_NC_056000.1_prot_XP_042419361.1_1701 or lcl_NC_056000.1_prot_XP_042419378.1_1705 or lcl_NC_056001.1_prot_XP_042426646.1_1618

4. G1P adenylyltransferase, EC 2.7.7.27
   Adenosine 5-triphosphate + H+, proton + Glucose 1-phosphate -> Diphosphate, Pyrophosphate + ADP-Glucose  (chloroplast)
   Genes: (At1g05610 and At1g27680) or (At1g05610 and At2g21590) or (At1g05610 and At4g39210) or (At1g05610 and At5g19220) or (At1g27680 and (lcl_NC_055988.1_prot_XP_042459595.1_4762 or lcl_NC_055988.1_prot_XP_042459596.1_4764 or lcl_NC_055988.1_prot_XP_042460691.1_4763 or lcl_NC_055989.1_prot_XP_042464242.1_3964 or lcl_NC_055989.1_prot_XP_042465003.1_4806 or lcl_NC_055989.1_prot_XP_042465075.1_4881 or lcl_NC_055989.1_prot_XP_042466934.1_4880 or lcl_NC_055994.1_prot_XP_042391432.1_4457 or lcl_NC_055995.1_prot_XP_042396154.1_4510)) or (At2g21590 and (lcl_NC_055988.1_prot_XP_042459595.1_4762 or lcl_NC_055988.1_prot_XP_042459596.1_4764 or lcl_NC_055988.1_prot_XP_042460691.1_4763 or lcl_NC_055989.1_prot_XP_042464242.1_3964 or lcl_NC_055989.1_prot_XP_042465003.1_4806 or lcl_NC_055989.1_prot_XP_042465075.1_4881 or lcl_NC_055989.1_prot_XP_042466934.1_4880 or lcl_NC_055994.1_prot_XP_042391432.1_4457 or lcl_NC_055995.1_prot_XP_042396154.1_4510)) or (At4g39210 and (lcl_NC_055988.1_prot_XP_042459595.1_4762 or lcl_NC_055988.1_prot_XP_042459596.1_4764 or lcl_NC_055988.1_prot_XP_042460691.1_4763 or lcl_NC_055989.1_prot_XP_042464242.1_3964 or lcl_NC_055989.1_prot_XP_042465003.1_4806 or lcl_NC_055989.1_prot_XP_042465075.1_4881 or lcl_NC_055989.1_prot_XP_042466934.1_4880 or lcl_NC_055994.1_prot_XP_042391432.1_4457 or lcl_NC_055995.1_prot_XP_042396154.1_4510)) or (At5g19220 and (lcl_NC_055988.1_prot_XP_042459595.1_4762 or lcl_NC_055988.1_prot_XP_042459596.1_4764 or lcl_NC_055988.1_prot_XP_042460691.1_4763 or lcl_NC_055989.1_prot_XP_042464242.1_3964 or lcl_NC_055989.1_prot_XP_042465003.1_4806 or lcl_NC_055989.1_prot_XP_042465075.1_4881 or lcl_NC_055989.1_prot_XP_042466934.1_4880 or lcl_NC_055994.1_prot_XP_042391432.1_4457 or lcl_NC_055995.1_prot_XP_042396154.1_4510))
   KEGG R00948

Genes: LOC122000855, LOC122005146, LOC122019580, lcl_NC_055986.1_prot_XP_042468059.1_937, lcl_NC_055987.1_prot_XP_042432972.1_904, lcl_NC_055998.1_prot_XP_042411261.1_462, lcl_NC_055998.1_prot_XP_042411262.1_463, lcl_NC_055998.1_prot_XP_042411263.1_464, lcl_NC_055998.1_prot_XP_042411264.1_465, lcl_NC_055999.1_prot_XP_042416006.1_532, lcl_NC_055999.1_prot_XP_042416007.1_533, lcl_NC_055999.1_prot_XP_042416008.1_534, lcl_NC_055999.1_prot_XP_042416009.1_535, lcl_NC_055999.1_prot_XP_042416010.1_536, LOC122007892, LOC122007905, lcl_NC_056000.1_prot_XP_042419361.1_1701, lcl_NC_056000.1_prot_XP_042419378.1_1705, lcl_NC_056001.1_prot_XP_042426646.1_1618, lcl_NC_055998.1_prot_XP_042413317.1_2969, lcl_NC_055999.1_prot_XP_042418003.1_3064, At1g05610, At1g27680, At2g21590, At4g39210, At5g19220, lcl_NC_055988.1_prot_XP_042459595.1_4762, lcl_NC_055988.1_prot_XP_042459596.1_4764, lcl_NC_055988.1_prot_XP_042460691.1_4763, lcl_NC_055989.1_prot_XP_042464242.1_3964, lcl_NC_055989.1_prot_XP_042465003.1_4806, lcl_NC_055989.1_prot_XP_042465075.1_4881, lcl_NC_055989.1_prot_XP_042466934.1_4880, lcl_NC_055994.1_prot_XP_042391432.1_4457, lcl_NC_055995.1_prot_XP_042396154.1_4510

Subsystem: MetaCyc:starch biosynthesis